Pathway: Metabolic pathways - Kluyveromyces lactis (part 5 of 8)
KEGG pathway kla01100
Organism: Kluyveromyces lactis (Eukaryotes > Fungi > Ascomycetes > Saccharomycetes)
Genes are placed on KEGG's reference pathway by orthology. The organism may not use every step.

[Further reactions]
* trans-Dec-2-enoyl-CoA <=> Decanoyl-CoA. Decanoyl-CoA + NADP+ <=> trans-Dec-2-enoyl-CoA + NADPH + H+ (R04753, EC 1.3.1.38). Catalysed by mitochondrial enoyl-[acyl-carrier protein] reductase / trans-2-enoyl-CoA reductase: KLLA0_F24552g.
* 2-trans-Dodecenoyl-CoA <=> Lauroyl-CoA. Lauroyl-CoA + NADP+ <=> 2-trans-Dodecenoyl-CoA + NADPH + H+ (R03856, EC 1.3.1.38). Catalysed by mitochondrial enoyl-[acyl-carrier protein] reductase / trans-2-enoyl-CoA reductase: KLLA0_F24552g.
* trans-Tetradec-2-enoyl-CoA <=> Tetradecanoyl-CoA. Tetradecanoyl-CoA + NADP+ <=> trans-Tetradec-2-enoyl-CoA + NADPH + H+ (R03989, EC 1.3.1.38). Catalysed by mitochondrial enoyl-[acyl-carrier protein] reductase / trans-2-enoyl-CoA reductase: KLLA0_F24552g.
* trans-Hexadec-2-enoyl-CoA <=> Palmitoyl-CoA. Palmitoyl-CoA + NADP+ <=> trans-Hexadec-2-enoyl-CoA + NADPH + H+ (R01278, EC 1.3.1.38). Catalysed by mitochondrial enoyl-[acyl-carrier protein] reductase / trans-2-enoyl-CoA reductase: KLLA0_F24552g.
* Cycloartenol <=> 24-Methylidenecycloartanol. Cycloartenol + S-Adenosyl-L-methionine <=> 24-Methylidenecycloartanol + S-Adenosyl-L-homocysteine (R07481, EC 2.1.1.41). Catalysed by sterol 24-C-methyltransferase: KLLA0_A01738g.
* Obtusifoliol <=> 4alpha-Methyl-5alpha-ergosta-8,14,24(28)-trien-3beta-ol. Obtusifoliol + 3 [Reduced NADPH---hemoprotein reductase] + 3 Oxygen <=> 4alpha-Methyl-5alpha-ergosta-8,14,24(28)-trien-3beta-ol + Formate + 3 [Oxidized NADPH---hemoprotein reductase] + 4 H2O (R05731, EC 1.14.14.154). Catalysed by sterol 14alpha-demethylase: KLLA0_E03653g.
* 4alpha-Methyl-5alpha-ergosta-8,14,24(28)-trien-3beta-ol <=> 4alpha-Methylfecosterol. 4alpha-Methyl-5alpha-ergosta-8,14,24(28)-trien-3beta-ol + NADPH + H+ <=> 4alpha-Methylfecosterol + NADP+ (R07483, EC 1.3.1.70). Catalysed by Delta14-sterol reductase: KLLA0_C12265g.
* Delta7-Avenasterol <=> 5-Dehydroavenasterol. Delta7-Avenasterol + 2 Ferrocytochrome b5 + Oxygen + 2 H+ <=> 5-Dehydroavenasterol + 2 Ferricytochrome b5 + 2 H2O (R07486, EC 1.14.19.20). Catalysed by Delta7-sterol 5-desaturase: KLLA0_F08855g.
* 3-Oxopropanoate <=> 3-Hydroxypropanoate. 3-Hydroxypropanoate + NADP+ <=> 3-Oxopropanoate + NADPH + H+ (R09289, EC 1.1.1.-). Catalysed by 3-hydroxy acid dehydrogenase / malonic semialdehyde reductase: KLLA0_B08371g.
* Lathosterol <=> 7-Dehydrocholesterol. Lathosterol + 2 Ferrocytochrome b5 + Oxygen + 2 H+ <=> 7-Dehydrocholesterol + 2 Ferricytochrome b5 + 2 H2O (R07215, EC 1.14.19.20). Catalysed by Delta7-sterol 5-desaturase: KLLA0_F08855g.
* OPC8-CoA <=> trans-2-Enoyl-OPC8-CoA. OPC8-CoA + FAD <=> trans-2-Enoyl-OPC8-CoA + FADH2 (R07888, EC 1.3.3.6). Catalysed by acyl-CoA oxidase: KLLA0_F09933g.
* 3-Oxo-OPC8-CoA <=> OPC6-CoA. OPC6-CoA + Acetyl-CoA <=> CoA + 3-Oxo-OPC8-CoA (R07891, EC 2.3.1.16). Catalysed by acetyl-CoA acyltransferase 1: KLLA0_F10879g.
* OPC6-CoA <=> trans-2-Enoyl-OPC6-CoA. OPC6-CoA + FAD <=> trans-2-Enoyl-OPC6-CoA + FADH2 (R07892, EC 1.3.3.6). Catalysed by acyl-CoA oxidase: KLLA0_F09933g.
* 3-Oxo-OPC6-CoA <=> OPC4-CoA. OPC4-CoA + Acetyl-CoA <=> CoA + 3-Oxo-OPC6-CoA (R07895, EC 2.3.1.16). Catalysed by acetyl-CoA acyltransferase 1: KLLA0_F10879g.
* OPC4-CoA <=> trans-2-Enoyl-OPC4-CoA. OPC4-CoA + FAD <=> trans-2-Enoyl-OPC4-CoA + FADH2 (R07896, EC 1.3.3.6). Catalysed by acyl-CoA oxidase: KLLA0_F09933g.
* 3-Oxo-OPC4-CoA <=> (+)-7-Isojasmonic acid CoA. (+)-7-Isojasmonic acid CoA + Acetyl-CoA <=> CoA + 3-Oxo-OPC4-CoA (R07899, EC 2.3.1.16). Catalysed by acetyl-CoA acyltransferase 1: KLLA0_F10879g.
* Pyruvate <=> Oxaloacetate. ATP + Pyruvate + HCO3- <=> ADP + Orthophosphate + Oxaloacetate (R00344, EC 6.4.1.1). Catalysed by pyruvate carboxylase: KLLA0_C05764g.
* 2-Oxoglutarate <=> L-Glutamate. L-Glutamate + NADP+ + H2O <=> 2-Oxoglutarate + Ammonia + NADPH + H+ (R00248, EC 1.4.1.4). Catalysed by glutamate dehydrogenase (NADP+): KLLA0_F00594g.
* D-Erythrose 4-phosphate + Glycerone phosphate <=> Sedoheptulose 1,7-bisphosphate. Sedoheptulose 1,7-bisphosphate <=> Glycerone phosphate + D-Erythrose 4-phosphate (R01829, EC 4.1.2.13). Catalysed by fructose-bisphosphate aldolase, class II: KLLA0_E07569g.
* Dolichyl phosphate D-mannose + [Protein]-L-serine <=> (Man)1 (Ser/Thr)1. Dolichyl phosphate D-mannose + [Protein]-L-serine <=> Dolichyl phosphate + G13027 (R07620, EC 2.4.1.109). Catalysed by dolichyl-phosphate-mannose-protein mannosyltransferase: KLLA0_B03762g, KLLA0_C14828g, KLLA0_E01343g, KLLA0_F15829g, KLLA0_F21978g.
* 5-Oxopentanoate <=> Glutarate. 5-Oxopentanoate + NAD+ + H2O <=> Glutarate + NADH + H+ (R02401, EC 1.2.1.20). Catalysed by succinate-semialdehyde dehydrogenase / glutarate-semialdehyde dehydrogenase: KLLA0_E17491g, KLLA0_F12628g.
* L-Glutamate <=> L-Glutamyl-tRNA(Glu). tRNA(Glu) + L-Glutamate + ATP <=> L-Glutamyl-tRNA(Glu) + Diphosphate + AMP (R05578, EC 6.1.1.17). Catalysed by glutamyl-tRNA synthetase: KLLA0_A00682g, KLLA0_F07975g.
* Malonyl-[acp] methyl ester <=> 3-Ketoglutaryl-[acp] methyl ester. Malonyl-[acp] methyl ester + Malonyl-[acyl-carrier protein] <=> 3-Ketoglutaryl-[acp] methyl ester + CO2 + Acyl-carrier protein (R10115, EC 2.3.1.179). Catalysed by 3-oxoacyl-[acyl-carrier-protein] synthase II: KLLA0_C08239g.
* 3-Ketoglutaryl-[acp] methyl ester <=> 3-Hydroxyglutaryl-[acp] methyl ester. 3-Ketoglutaryl-[acp] methyl ester + NADPH + H+ <=> 3-Hydroxyglutaryl-[acp] methyl ester + NADP+ (R10116, EC 1.1.1.100). Catalysed by 3-oxoacyl-[acyl-carrier protein] reductase: KLLA0_C12694g.
* Glutaryl-[acp] methyl ester <=> 3-Ketopimeloyl-[acp] methyl ester. Glutaryl-[acp] methyl ester + Malonyl-[acyl-carrier protein] <=> 3-Ketopimeloyl-[acp] methyl ester + CO2 + Acyl-carrier protein (R10119, EC 2.3.1.179). Catalysed by 3-oxoacyl-[acyl-carrier-protein] synthase II: KLLA0_C08239g.
* 3-Ketopimeloyl-[acp] methyl ester <=> 3-Hydroxypimeloyl-[acp] methyl ester. 3-Ketopimeloyl-[acp] methyl ester + NADPH + H+ <=> 3-Hydroxypimeloyl-[acp] methyl ester + NADP+ (R10120, EC 1.1.1.100). Catalysed by 3-oxoacyl-[acyl-carrier protein] reductase: KLLA0_C12694g.
* 5-Methoxy-2-methyl-3-(all-trans-polyprenyl)benzene-1,4-diol <=> 3-Demethylubiquinol. 5-Methoxy-2-methyl-3-(all-trans-polyprenyl)benzene-1,4-diol + Reduced acceptor + Oxygen <=> 3-Demethylubiquinol + Acceptor + H2O (R12067, EC 1.14.99.60). Catalysed by 3-demethoxyubiquinol 3-hydroxylase: KLLA0_E02421g.
* D-Glucuronate <=> L-Gulonate. L-Gulonate + NADP+ <=> D-Glucuronate + NADPH + H+ (R01481, EC 1.1.1.2). Catalysed by alcohol dehydrogenase (NADP+): KLLA0_E19889g.
* Xylitol <=> D-Xylulose. Xylitol + NAD+ <=> D-Xylulose + NADH + H+ (R01896, EC 1.1.1.9). Catalysed by D-xylulose reductase: KLLA0_D05511g.
* D-Xylulose <=> D-Xylulose 5-phosphate. ATP + D-Xylulose <=> ADP + D-Xylulose 5-phosphate (R01639, EC 2.7.1.17). Catalysed by xylulokinase: KLLA0_E09769g.
* Nicotinate D-ribonucleotide <=> Deamino-NAD+. ATP + Nicotinate D-ribonucleotide <=> Diphosphate + Deamino-NAD+ (R03005, EC 2.7.7.1, 2.7.7.18). Catalysed by nicotinamide mononucleotide adenylyltransferase: KLLA0_C18051g.
* Deamino-NAD+ <=> NAD+. ATP + Deamino-NAD+ + L-Glutamine + H2O <=> AMP + Diphosphate + NAD+ + L-Glutamate (R00257, EC 6.3.5.1). Catalysed by NAD+ synthase (glutamine-hydrolysing): KLLA0_D13024g.
* 2-Methylcitrate <=> (Z)-But-2-ene-1,2,3-tricarboxylate. 2-Methylcitrate <=> (Z)-But-2-ene-1,2,3-tricarboxylate + H2O (R04424, EC 4.2.1.79). Catalysed by 2-methylcitrate dehydratase: KLLA0_E14213g.
* (2S,3R)-3-Hydroxybutane-1,2,3-tricarboxylate <=> Succinate. (2S,3R)-3-Hydroxybutane-1,2,3-tricarboxylate <=> Pyruvate + Succinate (R00409, EC 4.1.3.30). Catalysed by isocitrate/methylisocitrate lyase: KLLA0_C08107g, KLLA0_E13905g.
* L-Leucine <=> 4-Methyl-2-oxopentanoate. L-Leucine + 2-Oxoglutarate <=> 4-Methyl-2-oxopentanoate + L-Glutamate (R01090, EC 2.6.1.42). Catalysed by branched-chain amino acid aminotransferase: KLLA0_A10307g.
* 3-Methylbutanoyl-CoA <=> 3-Methylcrotonyl-CoA. 3-Methylbutanoyl-CoA + FAD <=> 3-Methylcrotonyl-CoA + FADH2 (R04095, EC 1.3.8.7). Catalysed by acyl-CoA dehydrogenase: KLLA0_E15181g.
* D-Fructose 6-phosphate <=> D-Mannose 6-phosphate. D-Mannose 6-phosphate <=> D-Fructose 6-phosphate (R00772, EC 5.3.1.8). Catalysed by mannose-6-phosphate isomerase: KLLA0_D13728g.
* Oxaloacetate <=> L-Aspartate. L-Aspartate + 2-Oxoglutarate <=> Oxaloacetate + L-Glutamate (R00355, EC 2.6.1.1). Catalysed by aspartate aminotransferase, cytoplasmic: KLLA0_F17754g; aspartate aminotransferase, mitochondrial: KLLA0_F13640g.
* Pyruvate <=> L-Alanine. L-Alanine + 2-Oxoglutarate <=> Pyruvate + L-Glutamate (R00258, EC 2.6.1.2). Catalysed by alanine transaminase: KLLA0_F19162g.
* Acetate <=> Acetyl-CoA. ATP + Acetate + CoA <=> AMP + Diphosphate + Acetyl-CoA (R00235, EC 6.2.1.1). Catalysed by acetyl-CoA synthetase: KLLA0_A03333g, KLLA0_D17336g.
* 2-Oxo-3-hydroxy-4-phosphobutanoate <=> O-Phospho-4-hydroxy-L-threonine. O-Phospho-4-hydroxy-L-threonine + 2-Oxoglutarate <=> 2-Oxo-3-hydroxy-4-phosphobutanoate + L-Glutamate (R05085, EC 2.6.1.52). Catalysed by phosphoserine aminotransferase: KLLA0_C04818g.
* Pyridoxine phosphate <=> Pyridoxal phosphate. Pyridoxine phosphate + Oxygen <=> Hydrogen peroxide + Pyridoxal phosphate (R00278, EC 1.4.3.5). Catalysed by pyridoxamine 5'-phosphate oxidase: KLLA0_B07062g.
* AMP <=> IMP. AMP + H2O <=> IMP + Ammonia (R00181, EC 3.5.4.6). Catalysed by AMP deaminase: KLLA0_D06171g.
* IMP <=> Inosine. IMP + H2O <=> Inosine + Orthophosphate (R01126, EC 3.1.3.99, 3.1.3.-). Catalysed by IMP and pyridine-specific 5'-nucleotidase: KLLA0_A02365g.
* Inosine <=> Hypoxanthine. Inosine + Orthophosphate <=> Hypoxanthine + alpha-D-Ribose 1-phosphate (R01863, EC 2.4.2.1). Catalysed by purine-nucleoside phosphorylase: KLLA0_C16621g.
* 2-trans,6-trans-Farnesal <=> Farnesoic acid. 2-trans,6-trans-Farnesal + NAD+ + H2O <=> Farnesoic acid + NADH + H+ (R08146, EC 1.2.1.3). Catalysed by aldehyde dehydrogenase (NAD+): KLLA0_B12540g, KLLA0_C07777g, KLLA0_D09999g, KLLA0_D10021g, KLLA0_E23057g, KLLA0_F00440g.
* 5,6-Dihydrouracil <=> 3-Ureidopropionate. 5,6-Dihydrouracil + H2O <=> 3-Ureidopropionate (R02269, EC 3.5.2.2). Catalysed by dihydropyrimidinase: KLLA0_C19107g.
* (R)-5,6-Dihydrothymine <=> (R)-3-Ureidoisobutyrate. (R)-5,6-Dihydrothymine + H2O <=> (R)-3-Ureidoisobutyrate (R03055, EC 3.5.2.2). Catalysed by dihydropyrimidinase: KLLA0_C19107g.
* L-Threonine <=> 2-Oxobutanoate. L-Threonine <=> 2-Oxobutanoate + Ammonia (R00996, EC 4.3.1.19). Catalysed by threonine dehydratase: KLLA0_E19779g; L-serine/L-threonine ammonia-lyase: KLLA0_C00440g, KLLA0_E01805g.
* Ammonia <=> L-Glutamine. ATP + L-Glutamate + Ammonia <=> ADP + Orthophosphate + L-Glutamine (R00253, EC 6.3.1.2). Catalysed by glutamine synthetase: KLLA0_E06293g.
* (2R)-3-Sulfolactate <=> 3-Sulfopyruvate. (2R)-3-Sulfolactate + NAD+ <=> 3-Sulfopyruvate + NADH + H+ (R07136, EC 1.1.1.37). Catalysed by malate dehydrogenase: KLLA0_E07525g, KLLA0_F17050g, KLLA0_F25960g.
* L-Aspartate <=> beta-Alanine. L-Aspartate <=> beta-Alanine + CO2 (R00489, EC 4.1.1.15). Catalysed by glutamate decarboxylase: KLLA0_C14432g.
* O-Phospho-L-homoserine <=> L-Threonine. O-Phospho-L-homoserine + H2O <=> L-Threonine + Orthophosphate (R01466, EC 4.2.3.1). Catalysed by threonine synthase: KLLA0_C09020g.
* (GlcNAc)2 (Man)5 (Asn)1 => (GlcNAc)2 (Man)9 (Asn)1. GDP-D-mannose + G10694 <=> GDP + G01813 (R08599, EC 2.4.1.232). Catalysed by alpha 1,6-mannosyltransferase: KLLA0_C04125g, KLLA0_F22220g.
* 8-Amino-7-(carboxyamino)nonanoate <=> Dethiobiotin. 8-Amino-7-(carboxyamino)nonanoate + ATP <=> Dethiobiotin + ADP + Orthophosphate (R12934, EC 6.3.3.3). Catalysed by dethiobiotin synthetase: KLLA0_B00407g.
* S-(Hercyn-2-yl)-L-cysteine S-oxide <=> Ergothioneine. S-(Hercyn-2-yl)-L-cysteine S-oxide + Reduced acceptor <=> Ergothioneine + Pyruvate + Ammonia + Acceptor (R11023, EC 4.4.1.36). Catalysed by hercynylcysteine S-oxide lyase: KLLA0_F23441g.
* N-Acetyl-alpha-D-galactosamine 1-phosphate <=> UDP-N-acetyl-D-galactosamine. UTP + N-Acetyl-alpha-D-galactosamine 1-phosphate <=> Diphosphate + UDP-N-acetyl-D-galactosamine (R10183, EC 2.7.7.83). Catalysed by UDP-N-acetylglucosamine/UDP-N-acetylgalactosamine diphosphorylase: KLLA0_E01673g.
* Testosterone <=> Dihydrotestosterone. Dihydrotestosterone + NADP+ <=> Testosterone + NADPH + H+ (R02497, EC 1.3.1.22). Catalysed by 3-oxo-5-alpha-steroid 4-dehydrogenase 3 / polyprenol reductase: KLLA0_C08261g.
* S-Adenosyl-L-homocysteine <=> L-Homocysteine. S-Adenosyl-L-homocysteine + H2O <=> Adenosine + L-Homocysteine (R00192, EC 3.13.2.1). Catalysed by adenosylhomocysteinase: KLLA0_A01199g.
* Glycerone <=> Glycerone phosphate. ATP + Glycerone <=> ADP + Glycerone phosphate (R01011, EC 2.7.1.29). Catalysed by triose/dihydroxyacetone kinase / FAD-AMP lyase (cyclizing): KLLA0_B04884g.
* N4-Acetylaminobutanal <=> 4-Acetamidobutanoate. N4-Acetylaminobutanal + NAD+ + H2O <=> 4-Acetamidobutanoate + NADH + H+ (R05050, EC 1.2.1.3). Catalysed by aldehyde dehydrogenase (NAD+): KLLA0_B12540g, KLLA0_C07777g, KLLA0_D09999g, KLLA0_D10021g, KLLA0_E23057g, KLLA0_F00440g.
* D-erythro-3-Methylmalate <=> 2-Oxobutanoate. 2-Oxobutanoate + CO2 + NADH + H+ <=> D-erythro-3-Methylmalate + NAD+ (R00994, EC 1.1.1.85). Catalysed by 3-isopropylmalate dehydrogenase: KLLA0_D04906g.
* 2,5-Dioxopentanoate <=> 2-Oxoglutarate. 2,5-Dioxopentanoate + NADP+ + H2O <=> 2-Oxoglutarate + NADPH + H+ (R00264, EC 1.2.1.3). Catalysed by aldehyde dehydrogenase (NAD+): KLLA0_B12540g, KLLA0_C07777g, KLLA0_D09999g, KLLA0_D10021g, KLLA0_E23057g, KLLA0_F00440g.
* 5-(2-Hydroxyethyl)-4-methylthiazole <=> 4-Methyl-5-(2-phosphooxyethyl)thiazole. ATP + 5-(2-Hydroxyethyl)-4-methylthiazole <=> ADP + 4-Methyl-5-(2-phosphooxyethyl)thiazole (R04448, EC 2.7.1.50). Catalysed by thiamine-phosphate diphosphorylase / hydroxyethylthiazole kinase: KLLA0_B02134g.
* 4-Amino-5-hydroxymethyl-2-methylpyrimidine <=> 4-Amino-2-methyl-5-(phosphooxymethyl)pyrimidine. ATP + 4-Amino-5-hydroxymethyl-2-methylpyrimidine <=> ADP + 4-Amino-2-methyl-5-(phosphooxymethyl)pyrimidine (R03471, EC 2.7.1.49). Catalysed by hydroxymethylpyrimidine/phosphomethylpyrimidine kinase / thiaminase: KLLA0_B13926g.
* 4-Amino-5-hydroxymethyl-2-methylpyrimidine diphosphate + 4-Methyl-5-(2-phosphooxyethyl)thiazole <=> Thiamin monophosphate. 4-Amino-5-hydroxymethyl-2-methylpyrimidine diphosphate + 4-Methyl-5-(2-phosphooxyethyl)thiazole <=> Diphosphate + Thiamin monophosphate (R03223, EC 2.5.1.3). Catalysed by thiamine-phosphate diphosphorylase / hydroxyethylthiazole kinase: KLLA0_B02134g.
* 1D-myo-Inositol 1,3,4,6-tetrakisphosphate <=> 1D-myo-Inositol 1,3,4,5,6-pentakisphosphate. ATP + 1D-myo-Inositol 1,3,4,6-tetrakisphosphate <=> ADP + 1D-myo-Inositol 1,3,4,5,6-pentakisphosphate (R03478, EC 2.7.1.140). Catalysed by inositol-polyphosphate multikinase: KLLA0_D17402g.
* 1D-myo-Inositol 1,3,4,5,6-pentakisphosphate <=> Phytic acid. Phytic acid + ADP <=> 1D-myo-Inositol 1,3,4,5,6-pentakisphosphate + ATP (R05202, EC 2.7.1.158). Catalysed by inositol-pentakisphosphate 2-kinase: KLLA0_E12673g.
* Ethanolamine phosphate <=> CDP-ethanolamine. CTP + Ethanolamine phosphate <=> Diphosphate + CDP-ethanolamine (R02038, EC 2.7.7.14). Catalysed by ethanolamine-phosphate cytidylyltransferase: KLLA0_C18139g.
* L-Arogenate <=> L-Phenylalanine. L-Arogenate <=> L-Phenylalanine + H2O + CO2 (R00691, EC 4.2.1.51). Catalysed by prephenate dehydratase: KLLA0_E07173g.
* L-Glutamate 5-semialdehyde <=> L-Glutamate. L-Glutamate 5-semialdehyde + NADP+ + H2O <=> L-Glutamate + NADPH + H+ (R13148, EC 1.2.1.88). Catalysed by 1-pyrroline-5-carboxylate dehydrogenase: KLLA0_C10549g.
* myo-Inositol <=> D-Glucuronate. myo-Inositol + Oxygen <=> D-Glucuronate + H2O (R01184, EC 1.13.99.1). Catalysed by inositol oxygenase: KLLA0_E10737g.
* O-Acetyl-L-serine + Hydrogen sulfide <=> L-Cysteine. O-Acetyl-L-serine + Hydrogen sulfide <=> L-Cysteine + Acetate (R00897, EC 2.5.1.47). Catalysed by cysteine synthase: KLLA0_C18029g, KLLA0_F01815g; O-acetylhomoserine/O-acetylserine sulfhydrylase: KLLA0_D04037g.
* N-Acylsphingosine <=> Glucosylceramide. UDP-glucose + N-Acylsphingosine <=> UDP + Glucosylceramide (R01497, EC 2.4.1.80). Catalysed by ceramide glucosyltransferase: KLLA0_E02641g.
* Hexadecanoic acid <=> Palmitoyl-CoA. ATP + Hexadecanoic acid + CoA <=> AMP + Palmitoyl-CoA + Diphosphate (R01280, EC 6.2.1.3). Catalysed by long-chain-fatty-acid---CoA ligase: KLLA0_B11572g, KLLA0_B12936g.
* Ubiquinone + Succinate <=> Ubiquinol + Fumarate (R13223, EC 1.3.5.1). Catalysed by succinate dehydrogenase (ubiquinone) flavoprotein subunit: KLLA0_D04444g; succinate dehydrogenase (ubiquinone) iron-sulfur subunit: KLLA0_E00683g.
* D-Ribose 5-phosphate <=> 5-Phospho-alpha-D-ribose 1-diphosphate. ATP + D-Ribose 5-phosphate <=> AMP + 5-Phospho-alpha-D-ribose 1-diphosphate (R01049, EC 2.7.6.1). Catalysed by ribose-phosphate pyrophosphokinase: KLLA0_B02783g, KLLA0_C03916g, KLLA0_E20373g, KLLA0_F25718g.
* (Glc)3 (GlcNAc)2 (Man)9 (PP-Dol)1 + Protein asparagine <=> Dolichyl diphosphate + (Glc)3 (GlcNAc)2 (Man)9 (Asn)1. Protein asparagine + G00008 <=> Dolichyl diphosphate + G00009 (R05976, EC 2.4.99.18). Catalysed by dolichyl-diphosphooligosaccharide---protein glycosyltransferase subunit 4: KLLA0_D19129g; dolichyl-diphosphooligosaccharide---protein glycosyltransferase: KLLA0_C11627g; dolichyl-diphosphooligosaccharide---protein glycosyltransferase subunit 1 (ribophorin I): KLLA0_F12980g; dolichyl-diphosphooligosaccharide---protein glycosyltransferase subunit 2 (ribophorin II): KLLA0_F07315g; dolichyl-diphosphooligosaccharide---protein glycosyltransferase subunit DAD1/OST2: KLLA0_C13365g; dolichyl-diphosphooligosaccharide---protein glycosyltransferase subunit 3/6: KLLA0_B01199g, KLLA0_C13904g; dolichyl-diphosphooligosaccharide---protein glycosyltransferase subunit DDOST/WBP1: KLLA0_D13882g; dolichyl-diphosphooligosaccharide---protein glycosyltransferase subunit 5: KLLA0_A01287g.
* ADP + Orthophosphate <=> ATP + H2O. ATP + H2O <=> ADP + Orthophosphate (R00086, EC 3.6.1.5). Catalysed by Golgi apyrase: KLLA0_D13662g.
* D-Ribose 5-phosphate + D-Glyceraldehyde 3-phosphate + L-Glutamine <=> Pyridoxal phosphate. D-Ribose 5-phosphate + D-Glyceraldehyde 3-phosphate + L-Glutamine <=> Pyridoxal phosphate + L-Glutamate + 3 H2O + Orthophosphate (R10089, EC 4.3.3.6). Catalysed by pyridoxal 5'-phosphate synthase pdxS subunit: KLLA0_A00374g; pyridoxal 5'-phosphate synthase pdxT subunit: KLLA0_A00352g.
* 2-Oxoadipate <=> Glutaryl-CoA. 2-Oxoadipate + CoA + NAD+ <=> Glutaryl-CoA + CO2 + NADH + H+ (R01933, EC 1.2.1.-). Catalysed by dihydrolipoyl dehydrogenase: KLLA0_D11154g; 2-oxoglutarate dehydrogenase E2 component (dihydrolipoamide succinyltransferase): KLLA0_D16522g.
* Malonyl-[acyl-carrier protein] + Hexadecanoyl-[acp] <=> 3-Oxostearoyl-[acp]. Hexadecanoyl-[acp] + Malonyl-[acyl-carrier protein] <=> 3-Oxostearoyl-[acp] + Acyl-carrier protein + CO2 (R07762, EC 2.3.1.179, 2.3.1.199). Catalysed by 3-oxoacyl-[acyl-carrier-protein] synthase II: KLLA0_C08239g; fatty acid elongase 2: KLLA0_C03542g; fatty acid elongase 3: KLLA0_B07777g.
* 3-Oxostearoyl-[acp] <=> (3R)-3-Hydroxyoctadecanoyl-[acyl-carrier protein]. 3-Oxostearoyl-[acp] + NADPH + H+ <=> (3R)-3-Hydroxyoctadecanoyl-[acyl-carrier protein] + NADP+ (R07763, EC 1.1.1.100). Catalysed by 3-oxoacyl-[acyl-carrier protein] reductase: KLLA0_C12694g.
* Hexadecanoic acid <=> Palmitoyl-CoA. Palmitoyl-CoA + H2O <=> CoA + Hexadecanoic acid (R01274, EC 3.1.2.2). Catalysed by acyl-coenzyme A thioesterase 1/2/4: KLLA0_E16523g.
* Retinol <=> Retinal. Retinol + NAD+ <=> Retinal + NADH + H+ (R02124, EC 1.1.1.1). Catalysed by S-(hydroxymethyl)glutathione dehydrogenase / alcohol dehydrogenase: KLLA0_D12342g; alcohol dehydrogenase, propanol-preferring: KLLA0_B09064g, KLLA0_F13530g, KLLA0_F18260g, KLLA0_F21010g.
* CoA <=> Acyl-carrier protein. CoA + Apo-[acyl-carrier protein] <=> Adenosine 3',5'-bisphosphate + Acyl-carrier protein (R01625, EC 2.7.8.7, 2.7.8.-). Catalysed by holo-[acyl-carrier protein] synthase: KLLA0_F11418g; 4'-phosphopantetheinyl transferase: KLLA0_E08933g.
* Hexadecanoyl-[acp] <=> Palmitoyl-CoA. Hexadecanoyl-[acp] + CoA <=> Palmitoyl-CoA + Acyl-carrier protein (R10700, EC 2.3.1.86). Catalysed by fatty acid synthase subunit beta, fungi type: KLLA0_B02717g.
* Malonyl-CoA <=> Very-long-chain 3-oxoacyl-CoA. Very-long-chain acyl-CoA + Malonyl-CoA <=> Very-long-chain 3-oxoacyl-CoA + CO2 + CoA (R10825, EC 2.3.1.199). Catalysed by fatty acid elongase 2: KLLA0_C03542g; fatty acid elongase 3: KLLA0_B07777g.
* Episterol <=> 5,7,24(28)-Ergostatrienol. Episterol + 2 Ferrocytochrome b5 + Oxygen + 2 H+ <=> 5,7,24(28)-Ergostatrienol + 2 Ferricytochrome b5 + 2 H2O (R07505). Catalysed by Delta7-sterol 5-desaturase: KLLA0_F08855g.
* Carnosine <=> beta-Alanyl-N(pi)-methyl-L-histidine. S-Adenosyl-L-methionine + Carnosine <=> S-Adenosyl-L-homocysteine + beta-Alanyl-N(pi)-methyl-L-histidine (R02144, EC 2.1.1.22). Catalysed by carnosine N-methyltransferase: KLLA0_C13750g.
* 3-Oxopropanoate <=> beta-Alanine. beta-Alanine + 2-Oxoglutarate <=> 3-Oxopropanoate + L-Glutamate (R00908, EC 2.6.1.19). Catalysed by 4-aminobutyrate aminotransferase / (S)-3-amino-2-methylpropionate transaminase: KLLA0_F20548g.
* Propanoyl-CoA <=> 2-Methylacetoacetyl-CoA. Propanoyl-CoA + Acetyl-CoA <=> CoA + 2-Methylacetoacetyl-CoA (R00927, EC 2.3.1.16). Catalysed by acetyl-CoA acyltransferase 1: KLLA0_F10879g.
* L-Glutamate <=> L-Glutamine. L-Glutamine + H2O <=> L-Glutamate + Ammonia (R00256, EC 6.3.5.5). Catalysed by carbamoyl-phosphate synthase large subunit: KLLA0_F03190g; carbamoyl-phosphate synthase small subunit: KLLA0_F24882g; carbamoyl-phosphate synthase / aspartate carbamoyltransferase: KLLA0_E15357g.
* 2-Oxoglutaramate <=> 2-Oxoglutarate. 2-Oxoglutaramate + H2O <=> 2-Oxoglutarate + Ammonia (R00269, EC 3.5.1.3). Catalysed by omega-amidase: KLLA0_A02453g.
* 2-Oxoglutarate <=> L-Glutamate. 2 L-Glutamate + NAD+ <=> L-Glutamine + 2-Oxoglutarate + NADH + H+ (R00093, EC 1.4.1.14). Catalysed by glutamate synthase (NADH): KLLA0_E19625g.
* L-Glutamate <=> (S)-1-Pyrroline-5-carboxylate. (S)-1-Pyrroline-5-carboxylate + NAD+ + 2 H2O <=> L-Glutamate + NADH + H+ (R00707, EC 1.2.1.88). Catalysed by 1-pyrroline-5-carboxylate dehydrogenase: KLLA0_C10549g.
* 2-Oxoglutarate <=> L-Glutamate. L-Glutamate + NAD+ + H2O <=> 2-Oxoglutarate + Ammonia + NADH + H+ (R00243, EC 1.4.1.2). Catalysed by glutamate dehydrogenase: KLLA0_D08481g.
* Glycine + 2-Oxoglutarate <=> Glyoxylate + L-Glutamate. Glycine + H2O + Oxygen <=> Glyoxylate + Ammonia + Hydrogen peroxide (R00366, EC 1.4.3.3). Catalysed by D-amino-acid oxidase: KLLA0_A02475g, KLLA0_A08492g, KLLA0_D07568g.
* (4R)-4-Hydroxy-2-oxoglutarate <=> L-erythro-4-Hydroxyglutamate. L-erythro-4-Hydroxyglutamate + 2-Oxoglutarate <=> (4R)-4-Hydroxy-2-oxoglutarate + L-Glutamate (R05052, EC 2.6.1.1). Catalysed by aspartate aminotransferase, cytoplasmic: KLLA0_F17754g; aspartate aminotransferase, mitochondrial: KLLA0_F13640g.
* L-erythro-4-Hydroxyglutamate <=> L-1-Pyrroline-3-hydroxy-5-carboxylate. L-1-Pyrroline-3-hydroxy-5-carboxylate + NAD+ + 2 H2O <=> L-erythro-4-Hydroxyglutamate + NADH + H+ (R04444, EC 1.2.1.88). Catalysed by 1-pyrroline-5-carboxylate dehydrogenase: KLLA0_C10549g.
* L-erythro-4-Hydroxyglutamate <=> L-1-Pyrroline-3-hydroxy-5-carboxylate. L-1-Pyrroline-3-hydroxy-5-carboxylate + NADP+ + 2 H2O <=> L-erythro-4-Hydroxyglutamate + NADPH + H+ (R04445, EC 1.2.1.88). Catalysed by 1-pyrroline-5-carboxylate dehydrogenase: KLLA0_C10549g.
* L-erythro-4-Hydroxyglutamate <=> L-4-Hydroxyglutamate semialdehyde. L-erythro-4-Hydroxyglutamate + NADH + H+ <=> L-4-Hydroxyglutamate semialdehyde + NAD+ + H2O (R05051, EC 1.2.1.88). Catalysed by 1-pyrroline-5-carboxylate dehydrogenase: KLLA0_C10549g.
* L-Serine + Glyoxylate <=> Glycine + Hydroxypyruvate. L-Serine + Pyruvate <=> Hydroxypyruvate + L-Alanine (R00585, EC 2.6.1.51). Catalysed by alanine-glyoxylate transaminase / serine-glyoxylate transaminase / serine-pyruvate transaminase: KLLA0_F08954g.
* Pyridoxine <=> Pyridoxine phosphate. ATP + Pyridoxine <=> ADP + Pyridoxine phosphate (R01909, EC 2.7.1.35). Catalysed by pyridoxine kinase: KLLA0_C08701g, KLLA0_E22375g.
* Glycine <=> L-Threonine. L-Threonine <=> Glycine + Acetaldehyde (R00751, EC 4.1.2.48). Catalysed by threonine aldolase: KLLA0_E23959g, KLLA0_F16775g.
* Pyruvate <=> (S)-Lactate. (S)-Lactate + 2 Ferricytochrome c <=> Pyruvate + 2 Ferrocytochrome c + 2 H+ (R00196, EC 1.1.2.3). Catalysed by L-lactate dehydrogenase (cytochrome): KLLA0_B14795g, KLLA0_D02640g.
* Acetate <=> Acetyl-CoA. Acetyl-CoA + H2O <=> CoA + Acetate (R00227, EC 3.1.2.1). Catalysed by acetyl-CoA hydrolase: KLLA0_E10561g.
* Acetate <=> Acetyl adenylate. ATP + Acetate <=> Diphosphate + Acetyl adenylate (R00316, EC 6.2.1.1). Catalysed by acetyl-CoA synthetase: KLLA0_A03333g, KLLA0_D17336g.
* Acetyl adenylate <=> Acetyl-CoA. Acetyl adenylate + CoA <=> AMP + Acetyl-CoA (R00236, EC 6.2.1.1). Catalysed by acetyl-CoA synthetase: KLLA0_A03333g, KLLA0_D17336g.
* Acetaldehyde <=> Acetate. Acetaldehyde + NAD+ + H2O <=> Acetate + NADH + H+ (R00710, EC 1.2.1.3). Catalysed by aldehyde dehydrogenase (NAD+): KLLA0_B12540g, KLLA0_C07777g, KLLA0_D09999g, KLLA0_D10021g, KLLA0_E23057g, KLLA0_F00440g.
* (R)-Lactate <=> Methylglyoxal. (R)-Lactate <=> Methylglyoxal + H2O (R09796, EC 4.2.1.130). Catalysed by D-lactate dehydratase: KLLA0_D00682g, KLLA0_D00704g.
* Pyruvate <=> (R)-Lactate. (R)-Lactate + 2 Ferricytochrome c <=> Pyruvate + 2 Ferrocytochrome c + 2 H+ (R00197, EC 1.1.2.4). Catalysed by D-lactate dehydrogenase (cytochrome): KLLA0_B01397g, KLLA0_D03344g, KLLA0_E19691g.
* Pyruvate <=> Acetyl-CoA. Pyruvate + CoA + NAD+ <=> Acetyl-CoA + CO2 + NADH + H+ (R00209, EC 1.2.1.104). Catalysed by pyruvate dehydrogenase E1 component subunit alpha: KLLA0_F12001g; pyruvate dehydrogenase E1 component subunit beta: KLLA0_F09603g; dihydrolipoyl dehydrogenase: KLLA0_D11154g; pyruvate dehydrogenase E2 component (dihydrolipoyllysine-residue acetyltransferase): KLLA0_F04741g.
* Pyruvate <=> L-Cysteine. L-Cysteine + H2O <=> Hydrogen sulfide + Pyruvate + Ammonia (R00782, EC 4.4.1.1, 4.4.1.13). Catalysed by cystathionine gamma-lyase: KLLA0_F07909g; cysteine-S-conjugate beta-lyase: KLLA0_C17028g.
* L-Cystine <=> Thiocysteine. L-Cystine + H2O <=> Pyruvate + Ammonia + Thiocysteine (R02408, EC 4.4.1.1, 4.4.1.13). Catalysed by cystathionine gamma-lyase: KLLA0_F07909g; cysteine-S-conjugate beta-lyase: KLLA0_C17028g.
* L-Cysteate <=> 3-Sulfopyruvate. L-Cysteate + 2-Oxoglutarate <=> 3-Sulfopyruvate + L-Glutamate (R02433, EC 2.6.1.1). Catalysed by aspartate aminotransferase, cytoplasmic: KLLA0_F17754g; aspartate aminotransferase, mitochondrial: KLLA0_F13640g.
* Pyruvate <=> Mercaptopyruvate. Mercaptopyruvate + Thioredoxin <=> Hydrogen sulfide + Pyruvate + Thioredoxin disulfide (R03105, EC 2.8.1.2). Catalysed by thiosulfate/3-mercaptopyruvate sulfurtransferase: KLLA0_C09966g.
* 3-Sulfinylpyruvate <=> 3-Sulfino-L-alanine. 3-Sulfino-L-alanine + 2-Oxoglutarate <=> 3-Sulfinylpyruvate + L-Glutamate (R02619, EC 2.6.1.1). Catalysed by aspartate aminotransferase, cytoplasmic: KLLA0_F17754g; aspartate aminotransferase, mitochondrial: KLLA0_F13640g.
* L-Cysteine + [Enzyme]-cysteine <=> [Enzyme]-S-sulfanylcysteine. [Enzyme]-cysteine + L-Cysteine <=> [Enzyme]-S-sulfanylcysteine + L-Alanine (R07460, EC 2.8.1.7). Catalysed by cysteine desulfurase: KLLA0_D04928g.
* 3-Sulfino-L-alanine <=> Hypotaurine. 3-Sulfino-L-alanine <=> Hypotaurine + CO2 (R02466, EC 4.1.1.15). Catalysed by glutamate decarboxylase: KLLA0_C14432g.
* Taurine <=> L-Cysteate. L-Cysteate <=> Taurine + CO2 (R01682, EC 4.1.1.15). Catalysed by glutamate decarboxylase: KLLA0_C14432g.
* Pyruvate <=> (R)-Lactate. Pyruvate + (R)-2-Hydroxyglutarate <=> (R)-Lactate + 2-Oxoglutarate (R11593, EC 1.1.99.40). Catalysed by (R)-2-hydroxyglutarate---pyruvate transhydrogenase: KLLA0_F05753g.
* Mercaptopyruvate <=> L-Cysteine. L-Cysteine + 2-Oxoglutarate <=> Mercaptopyruvate + Glutamate (R00896, EC 2.6.1.1). Catalysed by aspartate aminotransferase, cytoplasmic: KLLA0_F17754g; aspartate aminotransferase, mitochondrial: KLLA0_F13640g.
